# Vancomycin resistance - Desulfovibrio sp. 86
KEGG pathway delf01502
Organism: Desulfovibrio sp. 86 (Prokaryotes > Bacteria > Thermodesulfobacteriota > Desulfovibrio)
Genes are placed on KEGG's reference pathway by orthology. The organism may not use every step.
Only part of this genome's gene assignments is listed here.
Class: Human Diseases > Drug resistance: antimicrobial

Genes:
* mraY (DESU86_3024): phospho-N-acetylmuramoyl-pentapeptide-transferase [K01000; EC 2.7.8.13]
* alr (DESU86_1480): alanine racemase [K01775; EC 5.1.1.1]
* ddl (DESU86_2620): D-alanine-D-alanine ligase [K01921; EC 6.3.2.4]
* murF (DESU86_3023): UDP-N-acetylmuramoyl-tripeptide--D-alanyl-D-alanine ligase [K01929; EC 6.3.2.10]
* murG (DESU86_3027): UDP-N-acetylglucosamine--N-acetylmuramyl-(pentapeptide) pyrophosphoryl-undecaprenol N-acetylglucosamine transferase [K02563; EC 2.4.1.227]
